# Vancomycin resistance - Treponema pallidum subsp. pallidum Sea 81-4
KEGG pathway tpas01502
Organism: Treponema pallidum subsp. pallidum Sea 81-4 (Prokaryotes > Bacteria > Spirochaetota > Treponema)
The steps and any description are KEGG's general ones. This genome's genes are matched to them by orthology.
Only part of this genome's gene assignments is listed here.
Class: Human Diseases > Drug resistance: antimicrobial

Vancomycin (VCM) is a glycopeptide antibiotic agent that inhibits the synthesis of peptidolgycan in the production of bacterial cell walls. It is active in most Gram-positive bacteria and acts by binding to the D-Ala-D-Ala C-terminus of pentapeptide, thus blocking the addition of subunits to the peptidoglycan backbone. The resistance to VCM was first described among enterococci in the late 1980s in Europe. Subsequently, vancomycin-resistant enteococci (VRE) have been observed in many countries. The genes encoding resistance are carried on plasmids that can tranfer themselves from cell to cell and on tranponsons that can jump from plamids to the chromosome. Up to now, at least six resistance operon types are characterized, namely VanA, VanB, VanC, VanD, VanE and VanG. The VanA and VanB operons are detected on plasmids or in the chromosome, whereas the rest are found in the chromosome. In addition, Streptomyces, which is non-pathogenic, non-glycopeptide-producing actinomycete, also shows high-level resistance to VCM. In Streptomyces, novel genes (vanK and vanJ) are characterized with no counterparts found in the resistance clusters of pathogenic bacteria. The expression of vancomycin resistance pathway is induced by the VanS-VanR two component system, and D-Ala-D-Lac or D-Ala-D-Ser dipsipeptides are formed in place of D-Ala-D-Ala dipeptide. Thus, VCM cannot bind to pentadepsipeptide[D-Lac] or pentadepsipeptide[D-Ser]. The D-Ala-D-Lac variation shows high levels of resistance to VCM, especially in VanA type, wheras the D-Ala-D-Ser variation shows low levels of resistance. The modified pepidoglycan can interact with cross-linking enzymes (PBPs), thus cell wall is successfully formed.

Genes:
* TPSea814_000345: phospho-N-acetylmuramoyl-pentapeptide-transferase [K01000; EC 2.7.8.13]
* TPSea814_000681: alanine racemase [K01775; EC 5.1.1.1]
* ddl (TPSea814_000670): D-alanyl-alanine synthetase A [K01921; EC 6.3.2.4]
* TPSea814_000386: UDP-N-acetylmuramoylalanyl-D-glutamyl-2,6-diaminopimelate--D-alanyl-D-alanine ligase [K01929; EC 6.3.2.10]
* murG (TPSea814_000523): undecaprenyldiphospho-muramoylpentapeptide beta-N-acetylglucosaminyltransferase [K02563; EC 2.4.1.227]
* TPSea814_000221: serine-type D-Ala-D-Ala carboxypeptidase [K07260; EC 3.4.17.14]
